Path2Models BMID000000141906: genome-scale metabolic model of Aggregatibacter actinomycetemcomitans serotype C (strain D11S-1)
Generated automatically from KEGG and MetaCyc with the SuBliMinaL Toolbox for the Path2Models project (PMID 24180668). The file also holds 1546 placeholder transport steps without genes, one for each metabolite, which are not listed.

The model has 1546 reactions, 3031 metabolites and 1120 genes. Metabolites by compartment: intracellular 1499, extracellular 1499, biomass 33.
The model assigns no subsystems; reactions are grouped by the KEGG pathway of their KEGG reaction, so a group may be only a fragment of its pathway. Arrows are two-way because the pipeline did not curate directions.

Subsystems (reactions, genes):
- Reactions with no subsystem: 653, 366
- Purine metabolism: 90, 99
- Pyrimidine metabolism: 77, 71
- Fatty acid biosynthesis: 43, 17
- Glycolysis / Gluconeogenesis: 36, 53
- Pyruvate metabolism: 36, 54
- Amino sugar and nucleotide sugar metabolism: 34, 53
- Cysteine and methionine metabolism: 34, 33
- Methane metabolism: 33, 59
- Phenylalanine, tyrosine and tryptophan biosynthesis: 29, 42
- Glycine, serine and threonine metabolism: 27, 46
- Folate biosynthesis: 27, 22
- Alanine, aspartate and glutamate metabolism: 25, 30
- Glyoxylate and dicarboxylate metabolism: 24, 36
- One carbon pool by folate: 24, 17
- Pentose phosphate pathway: 23, 41
- Citrate cycle (TCA cycle): 23, 27
- Carbon fixation pathways in prokaryotes: 23, 50
- Glycerophospholipid metabolism: 23, 38
- Aminoacyl-tRNA biosynthesis: 23, 54
- Arginine and proline metabolism: 22, 28
- Lipopolysaccharide biosynthesis: 21, 31
- Carbon fixation in photosynthetic organisms: 19, 36
- Fructose and mannose metabolism: 18, 32
- Nitrogen metabolism: 18, 13
- Vitamin B6 metabolism: 18, 9
- Biotin metabolism: 18, 21
- Starch and sucrose metabolism: 17, 19
- Terpenoid backbone biosynthesis: 16, 23
- Valine, leucine and isoleucine biosynthesis: 16, 10
- Pantothenate and CoA biosynthesis: 16, 17
- Porphyrin and chlorophyll metabolism: 16, 26
- Galactose metabolism: 15, 17
- Lysine biosynthesis: 15, 25
- Valine, leucine and isoleucine degradation: 13, 10
- Glutathione metabolism: 13, 16
- Peptidoglycan biosynthesis: 13, 18
- Butanoate metabolism: 12, 17
- Nicotinate and nicotinamide metabolism: 12, 17
- Pentose and glucuronate interconversions: 11, 16
- Ubiquinone and other terpenoid-quinone biosynthesis: 11, 19
- Riboflavin metabolism: 11, 13
- Propanoate metabolism: 10, 16
- Histidine metabolism: 10, 4
- Thiamine metabolism: 10, 8
- Selenocompound metabolism: 9, 14
- Inositol phosphate metabolism: 7, 5
- Ascorbate and aldarate metabolism: 7, 14
- Streptomycin biosynthesis: 7, 12
- Biosynthesis of unsaturated fatty acids: 6, 11
- D-Glutamine and D-glutamate metabolism: 6, 11
- Sulfur metabolism: 6, 7
- Tyrosine metabolism: 6, 9
- Phenylalanine metabolism: 6, 7
- Steroid degradation: 6, 0
- Fatty acid degradation: 5, 9
- Cyanoamino acid metabolism: 5, 7
- Glycerolipid metabolism: 5, 13
- Taurine and hypotaurine metabolism: 5, 8
- Tryptophan metabolism: 4, 4
- Polyketide sugar unit biosynthesis: 4, 9
- Lipoic acid metabolism: 4, 2
- Lysine degradation: 3, 3
- Glucosinolate biosynthesis: 3, 3
- Xylene degradation: 3, 2
- Chloroalkane and chloroalkene degradation: 3, 3
- Aminobenzoate degradation: 3, 4
- Nitrotoluene degradation: 3, 1
- Retinol metabolism: 3, 4
- Fatty acid elongation: 2, 5
- Benzoate degradation: 2, 3
- C5-Branched dibasic acid metabolism: 2, 4
- Novobiocin biosynthesis: 2, 4
- Isoquinoline alkaloid biosynthesis: 2, 3
- Tropane, piperidine and pyridine alkaloid biosynthesis: 2, 4
- D-Alanine metabolism: 2, 4
- Naphthalene degradation: 2, 2
- Sphingolipid metabolism: 2, 1
- Glycosphingolipid biosynthesis - ganglio series: 2, 1
- Glycosaminoglycan degradation: 2, 1
- Synthesis and degradation of ketone bodies: 1, 1
- Biosynthesis of siderophore group nonribosomal peptides: 1, 2
- Dioxin degradation: 1, 2
- Benzoxazinoid biosynthesis: 1, 3
- Biosynthesis of vancomycin group antibiotics: 1, 5
- Tetracycline biosynthesis: 1, 4
- Aflatoxin biosynthesis: 1, 4
- Chlorocyclohexane and chlorobenzene degradation: 1, 1
- Arachidonic acid metabolism: 1, 1
- Zeatin biosynthesis: 1, 1
- Biosynthesis of ansamycins: 1, 3
- Phosphonate and phosphinate metabolism: 1, 1
- Toluene degradation: 1, 1

Biomass reaction BIOMASS_REACTION: glycine + L-tyrosine zwitterion + L-aspartate(1-) + L-lysinium(1+) + L-threonine zwitterion + L-isoleucine zwitterion + L-leucine zwitterion + L-valine zwitterion + L-argininium(1+) + L-asparagine zwitterion + glutamate(1-) + L-glutamine zwitterion + L-proline + L-histidine zwitterion + L-alanine zwitterion + L-serine + L-cysteine zwitterion + L-methionine zwitterion + L-phenylalanine + L-tryptophan zwitterion + AMP + GMP(3-) + CMP + UMP(2-) + dAMP + dGMP(2-) + dCMP(2-) + dTMP + glycogen + ATP => ADP + phosphate + biomass